AGORA2 Enterococcus faecium E1731: NAD metabolism
Organism: Enterococcus faecium E1731
10 reactions and 8 genes.

1. NAD Kinase, EC 2.7.1.23
   ATP + Nicotinamide adenine dinucleotide -> ADP + proton + Nicotinamide adenine dinucleotide phosphate  (cytosol)
   Genes: OK3_RS17335
   Rhea 18632; KEGG R00104; MetaNetX MNXR101882

2. NAD kinase (dTTP), EC 2.7.1.23
   dTTP + Nicotinamide adenine dinucleotide -> dTDP + proton + Nicotinamide adenine dinucleotide phosphate  (cytosol)
   Genes: OK3_RS17335
   MetaNetX MNXR94325

3. NADH peroxidase
   Hydrogen peroxide + proton + Nicotinamide adenine dinucleotide - reduced -> 2 Water + Nicotinamide adenine dinucleotide  (cytosol)
   Genes: OK3_RS13710

4. Purine-Nucleoside Phosphorylase, EC 2.4.2.-, 2.4.2.1
   hydrogenphosphate + N-Ribosylnicotinamide <-> proton + Nicotinamide + alpha-D-Ribose 1-phosphate  (cytosol)
   Genes: OK3_RS15085 or OK3_RS15090
   KEGG R02294; MetaNetX MNXR103048

5. nicotinamidase, EC 3.5.1.19
   Water + Nicotinamide -> Nicotinate + Ammonium  (cytosol)
   Genes: OK3_RS06965
   MetaNetX MNXR83458

6. NAPRTase, EC 2.4.2.11
   proton + Nicotinate + 5-Phospho-alpha-D-ribose 1-diphosphate -> Nicotinate D-ribonucleotide + Diphosphate  (cytosol)
   Genes: OK3_RS17670
   MetaNetX MNXR101910

7. Nicotinate-Nucleotide Adenylyltransferase, EC 2.7.7.1, 2.7.7.18
   ATP + proton + Nicotinate D-ribonucleotide -> Deamino-NAD+ + Diphosphate  (cytosol)
   Genes: 1138913.3.514_4.peg
   Rhea 22863; KEGG R03005; MetaNetX MNXR101978

8. NAD synthase (nh3), EC 6.3.1.5, 6.3.5.1
   ATP + Deamino-NAD+ + Ammonium -> AMP + proton + Nicotinamide adenine dinucleotide + Diphosphate  (cytosol)
   Genes: 1138913.3.2224.peg
   Rhea 21191; KEGG R00189; MetaNetX MNXR101897

9. Nicotinate-nucleotide dimethylbenzimidazole phosphoribosyltransferase, EC 2.4.2.21
   5,6-Dimethylbenzimidazole + Nicotinate D-ribonucleotide -> N1-(5-Phospho-alpha-D-ribosyl)-5,6-dimethylbenzimidazole + proton + Nicotinate  (cytosol)
   MetaNetX MNXR3837

10. nucleotide phosphatase, EC 2.4.2.1
   proton + Nicotinate + alpha-D-Ribose 1-phosphate <-> Nicotinate D-ribonucleoside + hydrogenphosphate  (cytosol)
   Genes: OK3_RS15085 or OK3_RS15090
   MetaNetX MNXR3856